Synthesis and degradation of ketone bodies in Lactococcus lactis subsp. cremoris A76
Subsystem of Path2Models BMID000000142711, a genome-scale metabolic model of Lactococcus lactis subsp. cremoris A76. It holds 2 reactions and 2 genes.
The model assigns no subsystems; reactions are grouped by the KEGG pathway of their KEGG reaction, so a group may be only a fragment of its pathway. Arrows are two-way because the pipeline did not curate directions.

1. acetyl-CoA:acetoacetyl-CoA C-acetyltransferase (thioester-hydrolysing, carboxymethyl-forming) (MNXR2982_i), EC 2.3.3.10, 4.1.3.5
   H(+) + CoA + (3S)-3-hydroxy-3-methylglutaryl-CoA(5-) <-> acetoacetyl-CoA(4-) + H2O + acetyl-CoA(4-)  (intracellular)
   Genes: llh_4670
   KEGG R01978

2. Acetyl-CoA:acetyl-CoA C-acetyltransferase (MNXR341_i), EC 2.3.1.16, 2.3.1.9
   CoA + acetoacetyl-CoA(4-) <-> 2 acetyl-CoA(4-)  (intracellular)
   Genes: llh_4675
   KEGG R00238